A KEGG organism pathway
Organism: Idiomarina loihiensis GSL 199 (Prokaryotes > Bacteria > other Gammaproteobacteria > Idiomarina) (part 4 of 7)
The steps and any description are KEGG's general ones. This genome's genes are matched to them by orthology.

[Reaction sequence 46 (genes listed for only part of it)]
8) 3-Deoxy-D-manno-octulosonyl-lipid IV(A) <=> KDO2-lipid IVA. 3-Deoxy-D-manno-octulosonyl-lipid IV(A) + CMP-3-deoxy-D-manno-octulosonate <=> KDO2-lipid IVA + CMP (R05074, EC 2.4.99.13). Catalysed by 3-deoxy-D-manno-octulosonic-acid transferase: K734_10005.
9) KDO2-lipid IVA <=> Lauroyl-KDO2-lipid IV(A). Dodecanoyl-[acyl-carrier protein] + KDO2-lipid IVA <=> Lauroyl-KDO2-lipid IV(A) + Acyl-carrier protein (R05146, EC 2.3.1.241). Catalysed by Kdo2-lipid IVA lauroyltransferase/acyltransferase: K734_09860.
10) Lauroyl-KDO2-lipid IV(A) <=> KDO2-lipid A. Reaction R05075. No gene is listed for this step.

[Reaction sequence 47 (genes listed for only part of it)]
1) alpha-D-Glucose <=> alpha-D-Glucose 6-phosphate. Reaction R01786 or R02189 or R09085. No gene is listed for this step.
2) alpha-D-Glucose 6-phosphate <=> D-Fructose 6-phosphate (R13199, EC 5.3.1.9). Catalysed by glucose-6-phosphate isomerase: K734_02855.
3) D-Fructose 6-phosphate <=> D-Fructose 1,6-bisphosphate. ATP + D-Fructose 6-phosphate <=> ADP + D-Fructose 1,6-bisphosphate (R00756, EC 2.7.1.11). Catalysed by 6-phosphofructokinase 1: K734_06090.
4) D-Fructose 1,6-bisphosphate <=> Glycerone phosphate + D-Glyceraldehyde 3-phosphate. Reaction R01068 (K734_11135), as in step 7 of reaction sequence 15.
5) Glycerone phosphate <=> D-Glyceraldehyde 3-phosphate. Reaction R01015 (K734_04885), as in step 6 of reaction sequence 15.
6) D-Glyceraldehyde 3-phosphate <=> 3-Phospho-D-glyceroyl phosphate. Reaction R01061 (K734_06365), as in step 5 of reaction sequence 15.
7) 3-Phospho-D-glyceroyl phosphate <=> 3-Phospho-D-glycerate. Reaction R01512 (pgk), as in step 4 of reaction sequence 15.
8) 3-Phospho-D-glycerate <=> 2-Phospho-D-glycerate. Reaction R01518 (K734_01165), as in step 3 of reaction sequence 15.
9) 2-Phospho-D-glycerate <=> Phosphoenolpyruvate. Reaction R00658 (K734_03870), as in step 2 of reaction sequence 15.
10) Phosphoenolpyruvate <=> Pyruvate. ATP + Pyruvate <=> ADP + Phosphoenolpyruvate (R00200, EC 2.7.1.40). Catalysed by pyruvate kinase: K734_06350.

[Reaction sequence 48 (genes listed for only part of it)]
1) D-Glyceraldehyde 3-phosphate + Pyruvate <=> 1-Deoxy-D-xylulose 5-phosphate. Pyruvate + D-Glyceraldehyde 3-phosphate <=> 1-Deoxy-D-xylulose 5-phosphate + CO2 (R05636, EC 2.2.1.7). Catalysed by 1-deoxy-D-xylulose-5-phosphate synthase: K734_10770.
2) 1-Deoxy-D-xylulose 5-phosphate <=> 2-C-Methyl-D-erythritol 4-phosphate. 2-C-Methyl-D-erythritol 4-phosphate + NADP+ <=> 1-Deoxy-D-xylulose 5-phosphate + NADPH + H+ (R05688, EC 1.1.1.267). Catalysed by 1-deoxy-D-xylulose-5-phosphate reductoisomerase: K734_04215.
3) 2-C-Methyl-D-erythritol 4-phosphate <=> 4-(Cytidine 5'-diphospho)-2-C-methyl-D-erythritol. 2-C-Methyl-D-erythritol 4-phosphate + CTP <=> 4-(Cytidine 5'-diphospho)-2-C-methyl-D-erythritol + Diphosphate (R05633, EC 2.7.7.60). Catalysed by 2-C-methyl-D-erythritol 4-phosphate cytidylyltransferase: K734_03770.
4) 4-(Cytidine 5'-diphospho)-2-C-methyl-D-erythritol <=> 2-Phospho-4-(cytidine 5'-diphospho)-2-C-methyl-D-erythritol. 4-(Cytidine 5'-diphospho)-2-C-methyl-D-erythritol + ATP <=> 2-Phospho-4-(cytidine 5'-diphospho)-2-C-methyl-D-erythritol + ADP (R05634, EC 2.7.1.148). Catalysed by 4-diphosphocytidyl-2-C-methyl-D-erythritol kinase: K734_04665.
5) 2-Phospho-4-(cytidine 5'-diphospho)-2-C-methyl-D-erythritol <=> 2-C-Methyl-D-erythritol 2,4-cyclodiphosphate. 2-Phospho-4-(cytidine 5'-diphospho)-2-C-methyl-D-erythritol <=> 2-C-Methyl-D-erythritol 2,4-cyclodiphosphate + CMP (R05637, EC 4.6.1.12). Catalysed by 2-C-methyl-D-erythritol 2,4-cyclodiphosphate synthase: K734_03765.
6) 2-C-Methyl-D-erythritol 2,4-cyclodiphosphate <=> 1-Hydroxy-2-methyl-2-butenyl 4-diphosphate. 2-C-Methyl-D-erythritol 2,4-cyclodiphosphate + 2 Reduced ferredoxin <=> 1-Hydroxy-2-methyl-2-butenyl 4-diphosphate + H2O + 2 Oxidized ferredoxin (R08689, EC 1.17.7.1). Catalysed by (E)-4-hydroxy-3-methylbut-2-enyl-diphosphate synthase: ispG (K734_10240). Alternatively: 1-Hydroxy-2-methyl-2-butenyl 4-diphosphate + H2O + Oxidized flavodoxin <=> 2-C-Methyl-D-erythritol 2,4-cyclodiphosphate + Reduced flavodoxin (R10859, EC 1.17.7.3). Catalysed by (E)-4-hydroxy-3-methylbut-2-enyl-diphosphate synthase: ispG.
7) 1-Hydroxy-2-methyl-2-butenyl 4-diphosphate <=> Isopentenyl diphosphate. 1-Hydroxy-2-methyl-2-butenyl 4-diphosphate + 2 Reduced ferredoxin + 2 H+ <=> Isopentenyl diphosphate + 2 Oxidized ferredoxin + H2O (R05884, EC 1.17.7.4). Catalysed by 4-hydroxy-3-methylbut-2-en-1-yl diphosphate reductase: K734_05660.
8) Isopentenyl diphosphate <=> Dimethylallyl diphosphate. Reaction R01123. No gene is listed for this step.

[Reaction sequence 49 (genes listed for only part of it)]
1) Malonyl-[acyl-carrier protein] <=> Malonyl-[acp] methyl ester. S-Adenosyl-L-methionine + Malonyl-[acyl-carrier protein] <=> S-Adenosyl-L-homocysteine + Malonyl-[acp] methyl ester (R09543, EC 2.1.1.197). Catalysed by malonyl-CoA O-methyltransferase: K734_06645.
2) Malonyl-[acp] methyl ester <=> 3-Ketoglutaryl-[acp] methyl ester. Malonyl-[acp] methyl ester + Malonyl-[acyl-carrier protein] <=> 3-Ketoglutaryl-[acp] methyl ester + CO2 + Acyl-carrier protein (R10115, EC 2.3.1.179, 2.3.1.41). Catalysed by 3-oxoacyl-[acyl-carrier-protein] synthase I: K734_00700, K734_05135; 3-oxoacyl-[acyl-carrier-protein] synthase II: K734_00715.
3) 3-Ketoglutaryl-[acp] methyl ester <=> 3-Hydroxyglutaryl-[acp] methyl ester. 3-Ketoglutaryl-[acp] methyl ester + NADPH + H+ <=> 3-Hydroxyglutaryl-[acp] methyl ester + NADP+ (R10116, EC 1.1.1.100). Catalysed by 3-oxoacyl-[acyl-carrier protein] reductase: K734_00465, K734_00710, K734_02725, fabG, K734_06735.
4) 3-Hydroxyglutaryl-[acp] methyl ester <=> Enoylglutaryl-[acp] methyl ester. 3-Hydroxyglutaryl-[acp] methyl ester <=> Enoylglutaryl-[acp] methyl ester + H2O (R10117, EC 4.2.1.59). Catalysed by 3-hydroxyacyl-[acyl-carrier-protein] dehydratase: K734_04190.
5) Enoylglutaryl-[acp] methyl ester <=> Glutaryl-[acp] methyl ester. Reaction R10118. No gene is listed for this step.
6) Glutaryl-[acp] methyl ester <=> 3-Ketopimeloyl-[acp] methyl ester. Glutaryl-[acp] methyl ester + Malonyl-[acyl-carrier protein] <=> 3-Ketopimeloyl-[acp] methyl ester + CO2 + Acyl-carrier protein (R10119, EC 2.3.1.179, 2.3.1.41). Catalysed by 3-oxoacyl-[acyl-carrier-protein] synthase I: K734_00700, K734_05135; 3-oxoacyl-[acyl-carrier-protein] synthase II: K734_00715.
7) 3-Ketopimeloyl-[acp] methyl ester <=> 3-Hydroxypimeloyl-[acp] methyl ester. 3-Ketopimeloyl-[acp] methyl ester + NADPH + H+ <=> 3-Hydroxypimeloyl-[acp] methyl ester + NADP+ (R10120, EC 1.1.1.100). Catalysed by 3-oxoacyl-[acyl-carrier protein] reductase: K734_00465, K734_00710, K734_02725, fabG, K734_06735.
8) 3-Hydroxypimeloyl-[acp] methyl ester <=> Enoylpimeloyl-[acp] methyl ester. 3-Hydroxypimeloyl-[acp] methyl ester <=> Enoylpimeloyl-[acp] methyl ester + H2O (R10121, EC 4.2.1.59). Catalysed by 3-hydroxyacyl-[acyl-carrier-protein] dehydratase: K734_04190.
9) Enoylpimeloyl-[acp] methyl ester <=> Pimeloyl-[acyl-carrier protein] methyl ester. Reaction R10122. No gene is listed for this step.
10) Pimeloyl-[acyl-carrier protein] methyl ester <=> Pimeloyl-[acyl-carrier protein]. Pimeloyl-[acyl-carrier protein] methyl ester + H2O <=> Pimeloyl-[acyl-carrier protein] + Methanol (R09725, EC 3.1.1.85). Catalysed by pimeloyl-[acyl-carrier protein] methyl ester esterase: K734_01230.

[Reaction sequence 50 (genes listed for only part of it)]
1) GTP <=> Formamidopyrimidine nucleoside triphosphate. Reaction R00428 (K734_02445), as in step 1 of reaction sequence 4.
2) Formamidopyrimidine nucleoside triphosphate <=> 2,5-Diaminopyrimidine nucleoside triphosphate. Reaction R05046 (K734_02445), as in step 2 of reaction sequence 4.
3) 2,5-Diaminopyrimidine nucleoside triphosphate <=> 2,5-Diamino-6-(5'-triphosphoryl-3',4'-trihydroxy-2'-oxopentyl)-amino-4-oxopyrimidine. Reaction R05048 (K734_02445), as in step 3 of reaction sequence 4.
4) 2,5-Diamino-6-(5'-triphosphoryl-3',4'-trihydroxy-2'-oxopentyl)-amino-4-oxopyrimidine <=> 7,8-Dihydroneopterin 3'-triphosphate. Reaction R04639 (K734_02445), as in step 4 of reaction sequence 4.
5) 7,8-Dihydroneopterin 3'-triphosphate <=> 6-Carboxy-5,6,7,8-tetrahydropterin. Reaction R09959. No gene is listed for this step.
6) 6-Carboxy-5,6,7,8-tetrahydropterin <=> 7-Carboxy-7-carbaguanine. 6-Carboxy-5,6,7,8-tetrahydropterin <=> 7-Carboxy-7-carbaguanine + Ammonia (R10002, EC 4.3.99.3). Catalysed by 7-carboxy-7-deazaguanine synthase: K734_04590.
7) 7-Carboxy-7-carbaguanine <=> 7-Cyano-7-carbaguanine. 2 ATP + Ammonia + 7-Carboxy-7-carbaguanine <=> 2 AMP + 2 Diphosphate + 7-Cyano-7-carbaguanine (R09978, EC 6.3.4.20). Catalysed by 7-cyano-7-deazaguanine synthase: K734_04595.
8) 7-Cyano-7-carbaguanine <=> 7-Aminomethyl-7-carbaguanine. 7-Aminomethyl-7-carbaguanine + 2 NADP+ <=> 7-Cyano-7-carbaguanine + 2 NADPH + 2 H+ (R07605, EC 1.7.1.13). Catalysed by 7-cyano-7-deazaguanine reductase: K734_04295.

[Reaction sequence 51]
1) L-Glutamine <=> Carbamoyl phosphate. 2 ATP + L-Glutamine + HCO3- + H2O <=> 2 ADP + Orthophosphate + L-Glutamate + Carbamoyl phosphate (R00575, EC 6.3.5.5). Catalysed by carbamoyl-phosphate synthase large subunit: carB (K734_04925); carbamoyl-phosphate synthase small subunit: K734_04930.
2) Carbamoyl phosphate <=> N-Carbamoyl-L-aspartate. Carbamoyl phosphate + L-Aspartate <=> Orthophosphate + N-Carbamoyl-L-aspartate (R01397, EC 2.1.3.2). Catalysed by aspartate carbamoyltransferase catalytic subunit: K734_07680, K734_11300.
3) N-Carbamoyl-L-aspartate <=> (S)-Dihydroorotate. (S)-Dihydroorotate + H2O <=> N-Carbamoyl-L-aspartate (R01993, EC 3.5.2.3). Catalysed by dihydroorotase: K734_01815.
4) (S)-Dihydroorotate <=> Orotate. (S)-Dihydroorotate + Quinone <=> Orotate + Hydroquinone (R01868, EC 1.3.5.2). Catalysed by dihydroorotate dehydrogenase: K734_06435.
5) Orotate + 5-Phospho-alpha-D-ribose 1-diphosphate <=> Orotidine 5'-phosphate. Orotidine 5'-phosphate + Diphosphate <=> Orotate + 5-Phospho-alpha-D-ribose 1-diphosphate (R01870, EC 2.4.2.10). Catalysed by orotate phosphoribosyltransferase: pyrE (K734_12210).
6) Orotidine 5'-phosphate <=> UMP. Orotidine 5'-phosphate <=> UMP + CO2 (R00965, EC 4.1.1.23). Catalysed by orotidine-5'-phosphate decarboxylase: K734_06790.

[Reaction sequence 52 (genes listed for only part of it)]
1) L-Aspartate <=> 4-Phospho-L-aspartate. Reaction R00480 (K734_07230, metL), as in step 1 of reaction sequence 8.
2) 4-Phospho-L-aspartate <=> L-Aspartate 4-semialdehyde. Reaction R02291 (K734_05125), as in step 2 of reaction sequence 8.
3) L-Aspartate 4-semialdehyde <=> L-Homoserine. L-Homoserine + NAD+ <=> L-Aspartate 4-semialdehyde + NADH + H+ (R01773, EC 1.1.1.3). Catalysed by bifunctional aspartokinase / homoserine dehydrogenase 2: metL. Alternatively: L-Homoserine + NADP+ <=> L-Aspartate 4-semialdehyde + NADPH + H+ (R01775, EC 1.1.1.3). Catalysed by bifunctional aspartokinase / homoserine dehydrogenase 2: metL.
4) L-Homoserine <=> O-Succinyl-L-homoserine. Succinyl-CoA + L-Homoserine <=> CoA + O-Succinyl-L-homoserine (R01777, EC 2.3.1.46). Catalysed by homoserine O-acetyltransferase/O-succinyltransferase: K734_10865.
5) O-Succinyl-L-homoserine <=> L-Cystathionine. O-Succinyl-L-homoserine + L-Cysteine <=> L-Cystathionine + Succinate (R03260, EC 2.5.1.48). Catalysed by cystathionine gamma-synthase: K734_03000.
6) From the product of step 3: L-Homoserine <=> O-Phospho-L-homoserine. Reaction R01771. No gene is listed for this step.
7) O-Phospho-L-homoserine <=> L-Cystathionine. Reaction R13363. No gene is listed for this step.
8) L-Cystathionine <=> L-Homocysteine. Reaction R01286. No gene is listed for this step.
9) L-Homocysteine <=> L-Methionine. Reaction R00946 or R04405. No gene is listed for this step.

[Reaction sequence 53]
1) L-Tyrosine <=> 3-(4-Hydroxyphenyl)pyruvate. L-Tyrosine + 2-Oxoglutarate <=> 3-(4-Hydroxyphenyl)pyruvate + L-Glutamate (R00734, EC 2.6.1.1, 2.6.1.9). Catalysed by aspartate aminotransferase: K734_09015; histidinol-phosphate aminotransferase: K734_06825, K734_09245.
2) 3-(4-Hydroxyphenyl)pyruvate <=> Homogentisate. 3-(4-Hydroxyphenyl)pyruvate + Oxygen <=> Homogentisate + CO2 (R02521, EC 1.13.11.27). Catalysed by 4-hydroxyphenylpyruvate dioxygenase: K734_03620.
3) Homogentisate <=> 4-Maleylacetoacetate. Homogentisate + Oxygen <=> 4-Maleylacetoacetate (R02519, EC 1.13.11.5). Catalysed by homogentisate 1,2-dioxygenase: K734_03615.
4) 4-Maleylacetoacetate <=> 4-Fumarylacetoacetate (R03181, EC 5.2.1.2). Catalysed by maleylacetoacetate isomerase: K734_03605.
5) 4-Fumarylacetoacetate <=> Acetoacetate + Fumarate. Acetoacetate + Fumarate <=> 4-Fumarylacetoacetate + H2O (R01364, EC 3.7.1.2). Catalysed by fumarylacetoacetate (FAA) hydrolase: K734_03610.

[Reaction sequence 54]
1) L-Valine <=> 3-Methyl-2-oxobutanoic acid. L-Valine + 2-Oxoglutarate <=> 3-Methyl-2-oxobutanoic acid + L-Glutamate (R01214, EC 2.6.1.42). Catalysed by branched-chain amino acid aminotransferase: K734_07825.
2) 3-Methyl-2-oxobutanoic acid <=> 2-Dehydropantoate. 5,10-Methylenetetrahydrofolate + 3-Methyl-2-oxobutanoic acid + H2O <=> Tetrahydrofolate + 2-Dehydropantoate (R01226, EC 2.1.2.11). Catalysed by 3-methyl-2-oxobutanoate hydroxymethyltransferase: K734_11350.
3) 2-Dehydropantoate <=> (R)-Pantoate. (R)-Pantoate + NADP+ <=> 2-Dehydropantoate + NADPH + H+ (R02472, EC 1.1.1.169). Catalysed by 2-dehydropantoate 2-reductase: K734_09405.
4) New starting compound: L-Aspartate <=> beta-Alanine. L-Aspartate <=> beta-Alanine + CO2 (R00489, EC 4.1.1.11). Catalysed by aspartate 1-decarboxylase: K734_11360.
5) (R)-Pantoate + beta-Alanine <=> Pantothenate. ATP + (R)-Pantoate + beta-Alanine <=> AMP + Diphosphate + Pantothenate (R02473, EC 6.3.2.1). Catalysed by pantoate--beta-alanine ligase: K734_11355.

[Reaction sequence 55 (genes listed for only part of it)]
1) L-Arginine <=> N2-Succinyl-L-arginine. Succinyl-CoA + L-Arginine <=> CoA + N2-Succinyl-L-arginine (R00832, EC 2.3.1.109). Catalysed by arginine N-succinyltransferase: K734_11665.
2) N2-Succinyl-L-arginine <=> N2-Succinyl-L-ornithine. N2-Succinyl-L-arginine + 2 H2O <=> N2-Succinyl-L-ornithine + CO2 + 2 Ammonia (R04189, EC 3.5.3.23). Catalysed by succinylarginine dihydrolase: K734_05085.
3) N2-Succinyl-L-ornithine <=> N-Succinyl-L-glutamate 5-semialdehyde. Reaction R04217. No gene is listed for this step.
4) N-Succinyl-L-glutamate 5-semialdehyde <=> N-Succinyl-L-glutamate. N-Succinyl-L-glutamate 5-semialdehyde + NAD+ + H2O <=> N-Succinyl-L-glutamate + NADH + H+ (R05049, EC 1.2.1.71). Catalysed by succinylglutamic semialdehyde dehydrogenase: K734_11660.
5) N-Succinyl-L-glutamate <=> L-Glutamate. N-Succinyl-L-glutamate + H2O <=> L-Glutamate + Succinate (R00411, EC 3.5.1.96). Catalysed by succinylglutamate desuccinylase: K734_08470.

[Reaction sequence 56 (genes listed for only part of it)]
1) AMP <=> IMP. Reaction R00181. No gene is listed for this step.
2) IMP <=> Inosine. IMP + H2O <=> Inosine + Orthophosphate (R01126, EC 3.1.3.5). Catalysed by 5'/3'-nucleotidase: K734_03755; 5'-nucleotidase / UDP-sugar diphosphatase: K734_08405.
3) From the substrate of step 1: AMP <=> Adenosine. AMP + H2O <=> Adenosine + Orthophosphate (R00183, EC 3.1.3.5). Catalysed by 5'/3'-nucleotidase: K734_03755; 5'-nucleotidase / UDP-sugar diphosphatase: K734_08405.
4) Adenosine <=> Inosine. Adenosine + H2O <=> Inosine + Ammonia (R01560, EC 3.5.4.4). Catalysed by adenosine deaminase: K734_01805; purine-nucleoside/S-methyl-5'-thioadenosine phosphorylase / adenosine deaminase: K734_05945.
5) Inosine <=> Hypoxanthine. Inosine + Orthophosphate <=> Hypoxanthine + alpha-D-Ribose 1-phosphate (R01863, EC 2.4.2.1). Catalysed by purine-nucleoside phosphorylase: K734_00870; purine-nucleoside/S-methyl-5'-thioadenosine phosphorylase / adenosine deaminase: K734_05945.
6) Hypoxanthine <=> Xanthine. Reaction R01768 or R01769. No gene is listed for this step.
7) Xanthine <=> Urate. Reaction R02103 or R02107. No gene is listed for this step.

[Reaction sequence 57]
1) Chorismate <=> Prephenate (R01715, EC 5.4.99.5). Catalysed by chorismate mutase / prephenate dehydrogenase: tyrA (K734_08670).
2) Prephenate <=> Phenylpyruvate. Prephenate <=> Phenylpyruvate + H2O + CO2 (R01373, EC 4.2.1.51). Catalysed by prephenate dehydratase: K734_00190.
3) Phenylpyruvate <=> L-Phenylalanine. L-Phenylalanine + 2-Oxoglutarate <=> Phenylpyruvate + L-Glutamate (R00694, EC 2.6.1.1, 2.6.1.9). Catalysed by aspartate aminotransferase: K734_09015; histidinol-phosphate aminotransferase: K734_06825, K734_09245.

[Reaction sequence 58 (genes listed for only part of it)]
1) Tetrahydrofolate <=> 5,10-Methylenetetrahydrofolate. 5,10-Methylenetetrahydrofolate + Glycine + H2O <=> Tetrahydrofolate + L-Serine (R00945, EC 2.1.2.1). Catalysed by glycine hydroxymethyltransferase: K734_09425.
2) 5,10-Methylenetetrahydrofolate <=> 5,10-Methenyltetrahydrofolate. 5,10-Methylenetetrahydrofolate + NADP+ <=> 5,10-Methenyltetrahydrofolate + NADPH (R01220, EC 1.5.1.5). Catalysed by methylenetetrahydrofolate dehydrogenase (NADP+) / methenyltetrahydrofolate cyclohydrolase: K734_05070.
3) 5,10-Methenyltetrahydrofolate <=> 10-Formyltetrahydrofolate. 5,10-Methenyltetrahydrofolate + H2O <=> 10-Formyltetrahydrofolate + H+ (R01655, EC 3.5.4.9). Catalysed by methylenetetrahydrofolate dehydrogenase (NADP+) / methenyltetrahydrofolate cyclohydrolase: K734_05070.
4) 10-Formyltetrahydrofolate <=> Tetrahydrofolate. Reaction R00943. No gene is listed for this step.

[Reaction sequence 59 (genes listed for only part of it)]
1) 5-(2-Hydroxyethyl)-4-methylthiazole <=> 4-Methyl-5-(2-phosphooxyethyl)thiazole. Reaction R04448. No gene is listed for this step.
2) New starting compound: 4-Amino-5-hydroxymethyl-2-methylpyrimidine <=> 4-Amino-2-methyl-5-(phosphooxymethyl)pyrimidine. ATP + 4-Amino-5-hydroxymethyl-2-methylpyrimidine <=> ADP + 4-Amino-2-methyl-5-(phosphooxymethyl)pyrimidine (R03471, EC 2.7.1.49). Catalysed by hydroxymethylpyrimidine kinase / phosphomethylpyrimidine kinase / thiamine-phosphate diphosphorylase: K734_03840.
3) 4-Amino-2-methyl-5-(phosphooxymethyl)pyrimidine <=> 4-Amino-5-hydroxymethyl-2-methylpyrimidine diphosphate. Reaction R04509 (K734_03840), as in step 7 of reaction sequence 13.
4) 4-Amino-5-hydroxymethyl-2-methylpyrimidine diphosphate + 4-Methyl-5-(2-phosphooxyethyl)thiazole <=> Thiamin monophosphate. 4-Amino-5-hydroxymethyl-2-methylpyrimidine diphosphate + 4-Methyl-5-(2-phosphooxyethyl)thiazole <=> Diphosphate + Thiamin monophosphate (R03223, EC 2.5.1.3). Catalysed by hydroxymethylpyrimidine kinase / phosphomethylpyrimidine kinase / thiamine-phosphate diphosphorylase: K734_03840.

[Reaction sequence 60 (genes listed for only part of it)]
1) D-Glucose 1-phosphate <=> dTDP-glucose. dTTP + D-Glucose 1-phosphate <=> Diphosphate + dTDP-glucose (R02328, EC 2.7.7.24). Catalysed by glucose-1-phosphate thymidylyltransferase: K734_02715.
2) dTDP-glucose <=> dTDP-4-oxo-6-deoxy-D-glucose. dTDP-glucose <=> dTDP-4-oxo-6-deoxy-D-glucose + H2O (R06513, EC 4.2.1.46). Catalysed by dTDP-glucose 4,6-dehydratase: K734_02710.
3) dTDP-4-oxo-6-deoxy-D-glucose <=> dTDP-4-amino-4,6-dideoxy-D-galactose. dTDP-4-amino-4,6-dideoxy-D-galactose + 2-Oxoglutarate <=> dTDP-4-oxo-6-deoxy-D-glucose + L-Glutamate (R04438, EC 2.6.1.59). Catalysed by dTDP-4-amino-4,6-dideoxygalactose transaminase: K734_02730.
4) dTDP-4-amino-4,6-dideoxy-D-galactose <=> dTDP-4-acetamido-4,6-dideoxy-alpha-D-galactose. Reaction R10142. No gene is listed for this step.

[Reaction sequence 61 (genes listed for only part of it)]
1) Dimethylallyl diphosphate + Isopentenyl diphosphate <=> Geranyl diphosphate. Dimethylallyl diphosphate + Isopentenyl diphosphate <=> Diphosphate + Geranyl diphosphate (R01658, EC 2.5.1.1). Catalysed by farnesyl diphosphate synthase: K734_10765.
2) Geranyl diphosphate + Isopentenyl diphosphate <=> trans,trans-Farnesyl diphosphate. Geranyl diphosphate + Isopentenyl diphosphate <=> Diphosphate + trans,trans-Farnesyl diphosphate (R02003, EC 2.5.1.10). Catalysed by farnesyl diphosphate synthase: K734_10765.
3) trans,trans-Farnesyl diphosphate + Isopentenyl diphosphate <=> Geranylgeranyl diphosphate. Reaction R02061. No gene is listed for this step.

[Reaction sequence 62 (genes listed for only part of it)]
1) L-Arginine <=> Agmatine. L-Arginine <=> Agmatine + CO2 (R00566, EC 4.1.1.19). Catalysed by arginine decarboxylase: K734_06100.
2) Agmatine <=> Putrescine. Agmatine + H2O <=> Putrescine + Urea (R01157, EC 3.5.3.11). Catalysed by agmatinase: K734_06095.
3) New starting compound: S-Adenosyl-L-methionine <=> S-Adenosylmethioninamine. Reaction R00178. No gene is listed for this step.
4) S-Adenosylmethioninamine + Putrescine <=> Spermidine. Reaction R01920. No gene is listed for this step.

[Reaction sequence 63 (genes listed for only part of it)]
1) alpha-D-Glucose <=> alpha-D-Glucose 6-phosphate. Reaction R01786 or R02189. No gene is listed for this step.
2) alpha-D-Glucose 6-phosphate <=> D-Glucose 1-phosphate. D-Glucose 1-phosphate <=> alpha-D-Glucose 6-phosphate (R00959, EC 5.4.2.2). Catalysed by phosphoglucomutase: K734_07390.
3) D-Glucose 1-phosphate <=> UDP-glucose. UTP + D-Glucose 1-phosphate <=> Diphosphate + UDP-glucose (R00289, EC 2.7.7.9). Catalysed by UTP--glucose-1-phosphate uridylyltransferase: K734_05505.

[Reaction sequence 64 (genes listed for only part of it)]
1) UDP-N-acetyl-alpha-D-glucosamine <=> N-Acetyl-D-mannosamine. UDP-N-acetyl-alpha-D-glucosamine + H2O <=> N-Acetyl-D-mannosamine + UDP (R00414, EC 3.2.1.183). Catalysed by UDP-N-acetylglucosamine 2-epimerase (hydrolysing): K734_02605.
2) N-Acetyl-D-mannosamine <=> N-Acetylneuraminate. N-Acetylneuraminate + Orthophosphate <=> N-Acetyl-D-mannosamine + Phosphoenolpyruvate + H2O (R01804, EC 2.5.1.56). Catalysed by N-acetylneuraminate synthase: K734_02600.
3) N-Acetylneuraminate <=> CMP-N-acetylneuraminate. Reaction R01117. No gene is listed for this step.

[Reaction sequence 65 (genes listed for only part of it)]
1) GMP <=> Guanosine. GMP + H2O <=> Guanosine + Orthophosphate (R01227, EC 3.1.3.5). Catalysed by 5'/3'-nucleotidase: K734_03755; 5'-nucleotidase / UDP-sugar diphosphatase: K734_08405.
2) Guanosine <=> Guanine. Guanosine + Orthophosphate <=> Guanine + alpha-D-Ribose 1-phosphate (R02147, EC 2.4.2.1). Catalysed by purine-nucleoside phosphorylase: K734_00870; purine-nucleoside/S-methyl-5'-thioadenosine phosphorylase / adenosine deaminase: K734_05945.
3) Guanine <=> Xanthine. Reaction R01676. No gene is listed for this step.
4) Xanthine <=> Urate. Reaction R02103 or R02107. No gene is listed for this step.

[Reaction sequence 66 (genes listed for only part of it)]
1) UDP-N-acetyl-alpha-D-glucosamine <=> UDP-N-acetyl-2-amino-2-deoxy-D-glucuronate. UDP-N-acetyl-alpha-D-glucosamine + 2 NAD+ + H2O <=> UDP-N-acetyl-2-amino-2-deoxy-D-glucuronate + 2 NADH + 2 H+ (R00421, EC 1.1.1.136). Catalysed by UDP-N-acetyl-D-glucosamine/UDP-N-acetyl-D-galactosamine dehydrogenase: K734_02785.
2) UDP-N-acetyl-2-amino-2-deoxy-D-glucuronate <=> UDP-N-acetyl-D-galactosaminuronic acid. Reaction R08706. No gene is listed for this step.
3) From the substrate of step 1: UDP-N-acetyl-alpha-D-glucosamine <=> UDP-N-acetyl-D-galactosamine. Reaction R00418. No gene is listed for this step.
4) UDP-N-acetyl-D-galactosamine <=> UDP-N-acetyl-D-galactosaminuronic acid. UDP-N-acetyl-D-galactosamine + 2 NAD+ + H2O <=> UDP-N-acetyl-D-galactosaminuronic acid + 2 NADH + 2 H+ (R06894, EC 1.1.1.-). Catalysed by UDP-N-acetyl-D-glucosamine/UDP-N-acetyl-D-galactosamine dehydrogenase: K734_02785.

[Reaction sequence 67 (genes listed for only part of it)]
1) S,S-Dimethyl-beta-propiothetin <=> 3-(Methylthio)propanoate. Reaction R10333. No gene is listed for this step.
2) 3-(Methylthio)propanoate <=> 3-(Methylthio)propanoyl-CoA. ATP + 3-(Methylthio)propanoate + CoA <=> AMP + Diphosphate + 3-(Methylthio)propanoyl-CoA (R10820, EC 6.2.1.44). Catalysed by 3-(methylthio)propionyl---CoA ligase: K734_10860.
3) 3-(Methylthio)propanoyl-CoA <=> 3-(Methylthio)acryloyl-CoA. 3-(Methylthio)propanoyl-CoA + Acceptor <=> 3-(Methylthio)acryloyl-CoA + Reduced acceptor (R11130, EC 1.3.99.41). Catalysed by 3-(methylsulfanyl)propanoyl-CoA dehydrogenase: K734_09885.
4) 3-(Methylthio)acryloyl-CoA <=> Methanethiol + Acetaldehyde. Reaction R10936. No gene is listed for this step.

[Further reactions]
  3-Hydroxypropionyl-CoA <=> Propenoyl-CoA. 3-Hydroxypropionyl-CoA <=> Propenoyl-CoA + H2O (R03045, EC 4.2.1.17). Catalysed by 3-hydroxyacyl-CoA dehydrogenase / enoyl-CoA hydratase / 3-hydroxybutyryl-CoA epimerase: fadJ; 3-hydroxyacyl-CoA dehydrogenase / enoyl-CoA hydratase / 3-hydroxybutyryl-CoA epimerase / enoyl-CoA isomerase: fadB.
  7,9,12-Octaketide intermediate 3 <=> Octaketide bicyclic intermediate. 7,9,12-Octaketide intermediate 3 <=> Octaketide bicyclic intermediate + H2O (R09305, EC 4.-.-.-). Catalysed by cyclase: K734_03090.
  3-Oxo-OPC8-CoA <=> OPC6-CoA. OPC6-CoA + Acetyl-CoA <=> CoA + 3-Oxo-OPC8-CoA (R07891, EC 2.3.1.16). Catalysed by acetyl-CoA acyltransferase: fadA, fadI.
  3-Oxo-OPC6-CoA <=> OPC4-CoA. OPC4-CoA + Acetyl-CoA <=> CoA + 3-Oxo-OPC6-CoA (R07895, EC 2.3.1.16). Catalysed by acetyl-CoA acyltransferase: fadA, fadI.
  3-Oxo-OPC4-CoA <=> (+)-7-Isojasmonic acid CoA. (+)-7-Isojasmonic acid CoA + Acetyl-CoA <=> CoA + 3-Oxo-OPC4-CoA (R07899, EC 2.3.1.16). Catalysed by acetyl-CoA acyltransferase: fadA, fadI.
  Pyruvate <=> Phosphoenolpyruvate. ATP + Pyruvate + H2O <=> AMP + Phosphoenolpyruvate + Orthophosphate (R00199, EC 2.7.9.2). Catalysed by pyruvate, water dikinase: K734_06615.
  2-Oxoglutarate <=> L-Glutamate. L-Glutamate + NADP+ + H2O <=> 2-Oxoglutarate + Ammonia + NADPH + H+ (R00248, EC 1.4.1.13, 1.4.1.4). Catalysed by glutamate dehydrogenase (NADP+): K734_11770; glutamate synthase (NADPH) large chain: gltB (K734_05405); glutamate synthase (NADPH) small chain: gltD (K734_05400).
  5'-Methylthioadenosine <=> S-Methyl-5-thio-D-ribose 1-phosphate. 5'-Methylthioadenosine + Orthophosphate <=> Adenine + S-Methyl-5-thio-D-ribose 1-phosphate (R01402, EC 2.4.2.28). Catalysed by purine-nucleoside/S-methyl-5'-thioadenosine phosphorylase / adenosine deaminase: K734_05945.
  Uroporphyrinogen III <=> Precorrin 2. 2 S-Adenosyl-L-methionine + Uroporphyrinogen III <=> 2 S-Adenosyl-L-homocysteine + Precorrin 2 (R03194, EC 2.1.1.107). Catalysed by uroporphyrin-III C-methyltransferase: K734_12880.
  trans-Anhydromevalonate 5-phosphate <=> Isopentenyl phosphate. trans-Anhydromevalonate 5-phosphate <=> Isopentenyl phosphate + CO2 (R12895, EC 4.1.1.126). Catalysed by flavin prenyltransferase: K734_11380.
  Pyruvate <=> (S)-2-Acetolactate. (S)-2-Acetolactate + CO2 <=> 2 Pyruvate (R00226, EC 2.2.1.6). Catalysed by acetolactate synthase I/II/III large subunit: K734_13005.
  2-Oxobutanoate <=> (S)-2-Aceto-2-hydroxybutanoate. Pyruvate + 2-Oxobutanoate <=> (S)-2-Aceto-2-hydroxybutanoate + CO2 (R08648, EC 2.2.1.6). Catalysed by acetolactate synthase I/II/III large subunit: K734_13005.
  (S)-3-Methyl-2-oxopentanoic acid <=> L-Isoleucine. L-Isoleucine + 2-Oxoglutarate <=> (S)-3-Methyl-2-oxopentanoic acid + L-Glutamate (R02199, EC 2.6.1.42). Catalysed by branched-chain amino acid aminotransferase: K734_07825.
  5-Oxopentanoate <=> Glutarate. 5-Oxopentanoate + NAD+ + H2O <=> Glutarate + NADH + H+ (R02401, EC 1.2.1.20). Catalysed by succinate-semialdehyde dehydrogenase / glutarate-semialdehyde dehydrogenase: K734_00360, K734_07070, K734_10030.
  Glutaryl-CoA <=> Crotonoyl-CoA. Glutaryl-CoA + Electron-transferring flavoprotein <=> Crotonoyl-CoA + Reduced electron-transferring flavoprotein + CO2 (R02488, EC 1.3.8.6). Catalysed by glutaryl-CoA dehydrogenase: K734_00890.
  L-Lysine <=> D-Lysine (R00460, EC 5.1.1.10). Catalysed by amino-acid racemase: K734_08950.
  Hydroxypyruvate <=> D-Glycerate. D-Glycerate + NAD+ <=> Hydroxypyruvate + NADH + H+ (R01388, EC 1.1.1.29). Catalysed by glycerate dehydrogenase: K734_07890.
  alpha-D-Glucose 6-phosphate <=> beta-D-Glucose 6-phosphate (R02739, EC 5.3.1.9). Catalysed by glucose-6-phosphate isomerase: K734_02855.
  2-Phosphoglycolate <=> Glycolate. 2-Phosphoglycolate + H2O <=> Glycolate + Orthophosphate (R01334, EC 3.1.3.18). Catalysed by phosphoglycolate phosphatase: K734_06770.
  Demethylmenaquinol <=> Menaquinol. Demethylmenaquinol + S-Adenosyl-L-methionine <=> Menaquinol + S-Adenosyl-L-homocysteine (R09736, EC 2.1.1.163). Catalysed by demethylmenaquinone methyltransferase / 2-methoxy-6-polyprenyl-1,4-benzoquinol methylase: K734_11945.

Name of this pathway: Metabolic pathways - Idiomarina loihiensis GSL 199
KEGG pathway ili01100
